A KEGG organism pathway
Organism: Halomonas sp. MS1 (Prokaryotes > Bacteria > other Gammaproteobacteria > Halomonas)
Derived from the reference map by orthology, which does not show that the pathway is active here.
Only part of this genome's gene assignments is listed here.

Reactions:
4-Aminobutanoate <=> Succinate semialdehyde. 4-Aminobutanoate + 2-Oxoglutarate <=> Succinate semialdehyde + L-Glutamate (R01648, EC 2.6.1.19). Catalysed by 4-aminobutyrate aminotransferase / (S)-3-amino-2-methylpropionate transaminase / 5-aminovalerate transaminase: gabT (NF683_04395), gabT (NF683_10795); 5-aminovalerate/4-aminobutyrate aminotransferase: gabT (NF683_20250).
L-Glutamate <=> Ammonia + 2-Oxoglutarate. L-Glutamate + NAD+ + H2O <=> 2-Oxoglutarate + Ammonia + NADH + H+ (R00243, EC 1.4.1.2, 1.4.1.3). Catalysed by glutamate dehydrogenase (NAD(P)+): NF683_11730; glutamate dehydrogenase: NF683_13060.
L-Glutamate <=> Ammonia + 2-Oxoglutarate. L-Glutamate + NADP+ + H2O <=> 2-Oxoglutarate + Ammonia + NADPH + H+ (R00248, EC 1.4.1.13, 1.4.1.3, 1.4.1.4). Catalysed by glutamate dehydrogenase (NAD(P)+): NF683_11730; glutamate dehydrogenase (NADP+): gdhA (NF683_20590); glutamate synthase (NADPH) large chain: gltB (NF683_10875).
L-Glutamine + 2-Oxoglutarate => L-Glutamate. 2 L-Glutamate + NADP+ <=> L-Glutamine + 2-Oxoglutarate + NADPH + H+ (R00114, EC 1.4.1.13). Catalysed by glutamate synthase (NADPH) large chain: gltB.
L-Glutamine => Ammonia + L-Glutamate. L-Glutamine + H2O <=> L-Glutamate + Ammonia (R00256, EC 6.3.5.5). Catalysed by carbamoyl-phosphate synthase large subunit: carB (NF683_08845); carbamoyl-phosphate synthase small subunit: carA (NF683_08840).
L-Glutamine => Carbamoyl phosphate. 2 ATP + L-Glutamine + HCO3- + H2O <=> 2 ADP + Orthophosphate + L-Glutamate + Carbamoyl phosphate (R00575, EC 6.3.5.5). Catalysed by carbamoyl-phosphate synthase large subunit: carB; carbamoyl-phosphate synthase small subunit: carA.
2-Oxoglutaramate => 2-Oxoglutarate. 2-Oxoglutaramate + H2O <=> 2-Oxoglutarate + Ammonia (R00269, EC 3.5.1.3). Catalysed by omega-amidase: NF683_16720.
L-Glutamine => 5-Phosphoribosylamine. 5-Phosphoribosylamine + Diphosphate + L-Glutamate <=> L-Glutamine + 5-Phospho-alpha-D-ribose 1-diphosphate + H2O (R01072, EC 2.4.2.14). Catalysed by amidophosphoribosyltransferase: purF (NF683_16080).
(S)-1-Pyrroline-5-carboxylate <=> L-Glutamate. (S)-1-Pyrroline-5-carboxylate + NAD+ + 2 H2O <=> L-Glutamate + NADH + H+ (R00707, EC 1.2.1.88). Catalysed by RHH-type transcriptional regulator, proline utilization regulon repressor / proline dehydrogenase / delta 1-pyrroline-5-carboxylate dehydrogenase: putA (NF683_14225).
(S)-1-Pyrroline-5-carboxylate <=> L-Glutamate. (S)-1-Pyrroline-5-carboxylate + NADP+ + 2 H2O <=> L-Glutamate + NADPH + H+ (R00708, EC 1.2.1.88). Catalysed by RHH-type transcriptional regulator, proline utilization regulon repressor / proline dehydrogenase / delta 1-pyrroline-5-carboxylate dehydrogenase: putA.
Pyruvate => L-Alanine. L-Alanine + NAD+ + H2O <=> Pyruvate + Ammonia + NADH + H+ (R00396, EC 1.4.1.1). Catalysed by alanine dehydrogenase: ald (NF683_09855).
2-Oxosuccinamate => Oxaloacetate. 2-Oxosuccinamate + H2O <=> Oxaloacetate + Ammonia (R00348, EC 3.5.1.3). Catalysed by omega-amidase: NF683_16720.
L-Aspartate => Oxaloacetate. L-Aspartate + H2O + Oxygen <=> Oxaloacetate + Ammonia + Hydrogen peroxide (R00357, EC 1.4.3.16). Catalysed by L-aspartate oxidase: nadB (NF683_13775).
L-Aspartate => N6-(1,2-Dicarboxyethyl)-AMP. GTP + IMP + L-Aspartate <=> GDP + Orthophosphate + N6-(1,2-Dicarboxyethyl)-AMP (R01135, EC 6.3.4.4). Catalysed by adenylosuccinate synthase: NF683_19810.
N6-(1,2-Dicarboxyethyl)-AMP => Fumarate. N6-(1,2-Dicarboxyethyl)-AMP <=> Fumarate + AMP (R01083, EC 4.3.2.2). Catalysed by adenylosuccinate lyase: purB (NF683_12975).
L-Aspartate => N-Carbamoyl-L-aspartate. Carbamoyl phosphate + L-Aspartate <=> Orthophosphate + N-Carbamoyl-L-aspartate (R01397, EC 2.1.3.2). Catalysed by aspartate carbamoyltransferase catalytic subunit: pyrB (NF683_07350).
N-(L-Arginino)succinate => Fumarate. N-(L-Arginino)succinate <=> Fumarate + L-Arginine (R01086, EC 4.3.2.1). Catalysed by argininosuccinate lyase: argH (NF683_06500).

The pathway described above: Alanine, aspartate and glutamate metabolism - Halomonas sp. MS1
KEGG pathway hams00250
Class: Metabolism > Amino acid metabolism
